A KEGG organism pathway
Organism: Phoenix dactylifera (date palm) (Eukaryotes > Plants > Monocots > Palm family)
Derived from the reference map by orthology, which does not show that the pathway is active here.

[Reactions]
  trans-Cinnamate => 4-Coumarate. trans-Cinnamate + [Reduced NADPH---hemoprotein reductase] + Oxygen <=> 4-Coumarate + [Oxidized NADPH---hemoprotein reductase] + H2O (R02253, EC 1.14.14.91). Catalysed by trans-cinnamate 4-monooxygenase: 103702142, 103702256, 103706246, 103708914, 103713131, 103722165, 120110174.
  6-Hydroxyhexanoic acid => Adipate semialdehyde. 6-Hydroxyhexanoic acid + NADP+ <=> Adipate semialdehyde + NADPH + H+ (R05231, EC 1.1.1.2). Catalysed by alcohol dehydrogenase (NADP+): 103697990, 103714379, 103714380, 103716765, 103716780.
  1-Hydroxymethylnaphthalene => 1-Naphthaldehyde. 1-Hydroxymethylnaphthalene + NAD+ <=> 1-Naphthaldehyde + NADH + H+ (R06917, EC 1.1.1.1). Catalysed by S-(hydroxymethyl)glutathione dehydrogenase / alcohol dehydrogenase: HOT5 (103699526), 103717966, 103717967, 103723752.
  (2-Naphthyl)methanol => 2-Naphthaldehyde. (2-Naphthyl)methanol + NAD+ <=> 2-Naphthaldehyde + NADH + H+ (R06927, EC 1.1.1.1). Catalysed by S-(hydroxymethyl)glutathione dehydrogenase / alcohol dehydrogenase: HOT5, 103717966, 103717967, 103723752.
  Cinnamoyl-CoA => p-Coumaroyl-CoA. Cinnamoyl-CoA + [Reduced NADPH---hemoprotein reductase] + Oxygen <=> p-Coumaroyl-CoA + [Oxidized NADPH---hemoprotein reductase] + H2O (R08815, EC 1.14.14.91). Catalysed by trans-cinnamate 4-monooxygenase: 103702142, 103702256, 103706246, 103708914, 103713131, 103722165, 120110174.

Name of this pathway: Degradation of aromatic compounds - Phoenix dactylifera (date palm)
KEGG pathway pda01220
Class: Pathway map
